One subsystem of 1262929.0 (lanl/friendlyNets), a genome-scale metabolic model of Prevotella sp. CAG:520: 12 reactions and 11 genes.
The model file names no subsystems; reactions are grouped by the subsystem or pathway that their identifiers have in BiGG, VMH, KEGG or MetaCyc, so a group may be only a fragment of its pathway.

1. N-Acetylneuraminate pyruvate-lyase (N-acetyl-D-mannosamine-forming), EC 2.7.1.59, 4.1.3.3, 4.2.1.66
   Neu5Ac <-> N-Acetyl-D-mannosamine + Pyruvate  (cytosol)
   Genes: CDB04302.1

2. N-acetyl-D-glucosamine 2-epimerase, EC 2.7.1.59, 5.1.3.8
   N-Acetyl-D-glucosamine <-> N-Acetyl-D-mannosamine  (cytosol)
   Genes: CDB04303.1

3. N-acetylmuramate 6-phosphate hydro-lyase (N-acetyl-D-glucosamine 6-phosphate forming), EC 4.2.1.126
   MurNAc 6-phosphate + H2O <-> D-Lactate + H+ + N-Acetyl-D-glucosamine 6-phosphate  (cytosol)
   Genes: CDB05242.1

4. N-Acetyl-D-glucosamine-6-phosphate amidohydrolase, EC 3.5.1.25
   N-Acetyl-D-glucosamine 6-phosphate + H2O <-> D-Glucosamine phosphate + Acetate  (cytosol)
   Genes: CDB05607.1 or CDB05608.1

5. D-glucosamine-6-phosphate aminohydrolase (ketol isomerizing), EC 3.5.99.6
   H2O + D-Glucosamine phosphate -> NH3 + D-fructose-6-phosphate  (cytosol)
   Genes: CDB05331.1 or CDB05289.1

6. D-Glucosamine 1-phosphate 1,6-phosphomutase, EC 5.4.2.10
   D-Glucosamine1-phosphate <-> D-Glucosamine phosphate  (cytosol)
   Genes: CDB04985.1

7. N-Acetyl-D-glucosamine 1-phosphate 1,6-phosphomutase, EC 5.4.2.3
   N-Acetyl-D-glucosamine 6-phosphate -> N-Acetyl-D-glucosamine1-phosphate  (cytosol)

8. UTP:N-acetyl-alpha-D-glucosamine-1-phosphate uridylyltransferase, EC 2.7.7.23
   UTP + N-Acetyl-D-glucosamine1-phosphate -> PPi + UDP-N-acetylglucosamine  (cytosol)

9. UDP-N-acetyl-D-glucosamine 2-epimerase, EC 3.2.1.183, 5.1.3.14
   H2O + UDP-N-acetylglucosamine -> UDP + N-Acetyl-D-mannosamine  (cytosol)
   Genes: CDB04239.1

10. UDP-N-acetyl-D-glucosamine 2-epimerase, EC 5.1.3.14
   UDP-N-acetylglucosamine <-> UDP-N-acetyl-D-mannosamine  (cytosol)
   Genes: CDB04239.1

11. Phosphoenolpyruvate:UDP-N-acetyl-D-glucosamine 1-carboxyvinyl-transferase, EC 2.5.1.7
   UDP-N-acetylglucosamine + Phosphoenolpyruvate -> Phosphate + UDP-N-acetylglucosamine enolpyruvate  (cytosol)
   Genes: CDB05880.1

12. UDP-N-acetylmuramate:NADP+ oxidoreductase, EC 1.1.1.158, 1.3.1.98
   NADP + UDP-MurNAc <-> UDP-N-acetylglucosamine enolpyruvate + NADPH + H+  (cytosol)
   Genes: CDB05525.1

Subsystem: Amino sugar and nucleotide sugar metabolism